One subsystem of iJN1463_JS (janisshin/putidaBMCA), a genome-scale metabolic model of Pseudomonas putida KT2440: 12 reactions and 16 genes.
The model file names no subsystems; reactions are grouped by the subsystem or pathway that their identifiers have in BiGG, VMH, KEGG or MetaCyc, so a group may be only a fragment of its pathway.

- Anthranilate + 5-Phospho-alpha-D-ribose 1-diphosphate → Diphosphate + N-(5-Phospho-D-ribosyl)anthranilate in the cytosol. Anthranilate phosphoribosyltransferase (EC 2.4.2.18), encoded by trpD. Rhea 11771, 11770; KEGG R01073; MetaNetX MNXR95842.
- 1-(2-Carboxyphenylamino)-1-deoxy-D-ribulose 5-phosphate + H+ → C'-(3-Indolyl)-glycerol 3-phosphate + CO2 + H2O in the cytosol. Indole-3-glycerol-phosphate synthase (EC 4.1.1.48), encoded by trpC. Rhea 23476, 23479; KEGG R03508; MetaNetX MNXR100814.
- 2-Oxoglutarate + L-Phenylalanine ⇌ L-Glutamate + Phenylpyruvate in the cytosol. Phenylalanine transaminase (EC 2.6.1.57, 2.6.1.5, 2.6.1.9, 2.6.1.1), encoded by tyrB or amaC. Rhea 25153, 25155; KEGG R00694; MetaNetX MNXR126234.
- 2-Oxoglutarate + L-Tyrosine ⇌ 3-(4-Hydroxyphenyl)pyruvate + L-Glutamate in the cytosol. Tyrosine transaminase (EC 2.6.1.57, 2.6.1.5, 2.6.1.9, 2.6.1.1), encoded by tyrB or amaC. Rhea 15094, 15096; KEGG R00734; MetaNetX MNXR105000.
- 3-Dehydroshikimate + H+ + NADPH ⇌ NADP+ + Shikimate in the cytosol. Shikimate dehydrogenase (EC 1.1.1.25, 1.1.1.282), encoded by PP_3002 or aroE or PP_2406 or PP_3768. Rhea 17739, 17738; KEGG R02413; MetaNetX MNXR104378.
- ATP + Shikimate → ADP + H+ + Shikimate 5-phosphate in the cytosol. Shikimate kinase (EC 2.7.1.71), encoded by aroK. Rhea 13121, 13122; KEGG R02412; MetaNetX MNXR104379.
- 5-O-(1-Carboxyvinyl)-3-phosphoshikimate → Chorismate + Phosphate in the cytosol. Chorismate synthase (EC 4.2.3.5), encoded by aroC. Rhea 21020, 21023; KEGG R01714; MetaNetX MNXR96709.
- Chorismate → Prephenate in the cytosol. Chorismate mutase (EC 5.4.99.5), encoded by pheA. Rhea 13897, 13899; KEGG R01715; MetaNetX MNXR96708.
- NAD+ + Prephenate → 3-(4-Hydroxyphenyl)pyruvate + CO2 + NADH in the cytosol. Prephenate dehydrogenase (EC 1.3.1.12), encoded by PP_1770. Rhea 13872, 13870; KEGG R01728; MetaNetX MNXR103121.
- H+ + Prephenate → CO2 + H2O + Phenylpyruvate in the cytosol. Prephenate dehydratase (EC 4.2.1.91, 4.2.1.51), encoded by pheA. Rhea 21648, 21649; KEGG R01373; MetaNetX MNXR126086.
- D-Erythrose 4-phosphate + H2O + Phosphoenolpyruvate → 2-Dehydro-3-deoxy-D-arabino-heptonate 7-phosphate + Phosphate in the cytosol. 3-deoxy-D-arabino-heptulosonate 7-phosphate synthetase (EC 2.5.1.54), encoded by aroF-II or aroF-I or aroH. Rhea 14718, 14719; KEGG R01826; MetaNetX MNXR97218.
- 2-Dehydro-3-deoxy-D-arabino-heptonate 7-phosphate → 3-Dehydroquinate + Phosphate in the cytosol. 3-dehydroquinate synthase (EC 4.2.3.4), encoded by aroB. Rhea 21968, 21970; KEGG R03083; MetaNetX MNXR97447.

Subsystem: Tyrosine, Tryptophan, and Phenylalanine Metabolism